Butanoate metabolism in Aeromonas hydrophila SNUFPC A8
Subsystem of AGORA2 Aeromonas hydrophila SNUFPC A8, a genome-scale metabolic model of Aeromonas hydrophila SNUFPC A8, version 2.01. It holds 10 reactions and 15 genes.

- (S)-3-hydroxybutanoyl-CoA(4-) <=> (R)-3-hydroxybutanoyl-CoA(4-) in the cytosol. (S)-3-Hydroxybutanoyl-coa[c] 3-epimerase (EC 5.1.2.3), encoded by (AH8_RS0120300 or AH8_RS0102390) or (AH8_RS0120300 or AH8_RS0102390).
- (S)-2-Acetolactate + H+ => (R)-Acetoin + CO2 in the cytosol. acetolactate decarboxylase (EC 4.1.1.5), encoded by AH8_RS0104395 or WP_017408632.1.
- (R)-Acetoin + CoA + NAD+ <=> Acetaldehyde + Acetyl-CoA + H+ + NADH in the cytosol. acetoin dehydrogenase complex (EC 2.3.1.190), no gene assigned.
- H+ + trans-Hex-2-enoyl-CoA + NADH <=> Hexanoyl-CoA (n-C6:0CoA) + NAD+ in the cytosol. acyl-CoA dehydrogenase (hexanoyl-CoA) (EC 1.3.8.1), encoded by AH8_RS0117055 or AH8_RS0103115.
- (R)-3-hydroxybutyrate + NAD+ <=> Acetoacetate + H+ + NADH in the cytosol. (R)-3-Hydroxybutanoate:NAD+ oxidoreductase (EC 1.1.1.30), encoded by AH8_RS0115405.
- FAD + glutaryl-CoA(5-) + H+ => crotonoyl-CoA(4-) + CO2 + FADH2 in the cytosol. glutaryl-CoA dehydrogenase (EC 1.3.8.6), encoded by AH8_RS0103790.
- crotonoyl-CoA(4-) + H+ + NADH <=> Butanoyl-CoA + NAD+ in the cytosol. acyl-CoA dehydrogenase (butanoyl-CoA) (EC 1.3.8.1), encoded by AH8_RS0117055 or AH8_RS0103115.
- Butanoyl-CoA + FAD => crotonoyl-CoA(4-) + FADH2 in the cytosol. acyl-CoA dehydrogenase (butanoyl-CoA), encoded by WP_017408558.1 or WP_017408252.1 or AH8_RS0101875.
- Hydroxymethylglutaryl-CoA => Acetoacetate + Acetyl-CoA in the cytosol. Hydroxymethylglutaryl-CoA lyase (EC 4.1.3.4), encoded by AH8_RS0101855 or WP_017408248.1.
- H2O + NAD+ + Succinic semialdehyde <=> 2 H+ + NADH + Succinate in the cytosol. succinate-semialdehyde dehydrogenase (NAD), reversible (EC 1.2.1.16, 1.2.1.24), encoded by WP_017408253.1 or WP_017410572.1.

Genes: AH8_RS0120300, AH8_RS0102390, AH8_RS0104395, WP_017408632.1, AH8_RS0117055, AH8_RS0103115, WP_017408558.1, WP_017408252.1, AH8_RS0101875, AH8_RS0115405, AH8_RS0103790, AH8_RS0101855, WP_017408248.1, WP_017408253.1, WP_017410572.1